Roseibacterium-elongatum (paromita98/RECONSTRUCTION-OF-GENOME-SCALE-METABOLIC-MODEL): mycolyl-arabinogalactan-peptidoglycan complex biosynthesis
Organism: Roseicyclus elongatus
3 reactions and 1 gene.

reaction | equation | compartment | EC | gene rule | PMID
UDPglucose 4-epimerase | UDP-glucose <=> UDP-galactose | cytosol | 5.1.3.2 | NZ_CP004372_1_1185451_1184456 | -
UDP-N-acetyl-D-glucosamine 4-epimerase | UDP-N-acetylglucosamine <=> UDP-N-acetyl-D-galactosamine | cytosol | 5.1.3.2 | NZ_CP004372_1_1185451_1184456 | -
dTDPglucose 4-epimerase | dTDPglucose <=> dTDP-galactose | cytosol | 5.1.3.2 | NZ_CP004372_1_1185451_1184456 | -